AGORA2 Actinobacillus pleuropneumoniae serovar 2 str S1536: Pyrimidine synthesis
Organism: Actinobacillus pleuropneumoniae serovar 2 str S1536
21 reactions and 23 genes.

- 2 ATP + L-glutamine + Water + Bicarbonate → 2 ADP + Carbamoyl phosphate + L-glutamate + 2 proton + hydrogenphosphate in the cytosol. Carbamoyl-Phosphate Synthase (Glutamine-Hydrolysing) (EC 6.3.5.5), encoded by APPSER2_RS00560.
- ATP + L-glutamine + Water + UTP → ADP + CTP + L-glutamate + 2 proton + hydrogenphosphate in the cytosol. CTP Synthase (Glutamine) (EC 6.3.4.2), encoded by APPSER2_RS00560 or (APPSER2_RS02015 or WP_005619025.1).
- (S)-dihydroorotate + Ubiquinone-8 → Orotate + Ubiquinol-8 in the cytosol. dihydoorotic acid dehydrogenase (quinone8) (EC 1.3.5.2), encoded by APPSER2_RS03610.
- Orotate + 5-Phospho-alpha-D-ribose 1-diphosphate → Orotidine 5-phosphate + Diphosphate in the cytosol. Orotidine-5-phosphate pyrophosphate phosphoribosyltransferase (EC 2.4.2.10), encoded by (WP_005600418.1 or APPSER2_RS01490) or (WP_005600519.1 or APPSER2_RS02030).
- proton + Orotidine 5-phosphate → Carbon dioxide + UMP in the cytosol. Orotidine-5-Phosphate Decarboxylase (EC 4.1.1.23), encoded by pyrF or APPSER2_RS03385.
- (S)-dihydroorotate + Menaquinone 8 → Menaquinol 8 + Orotate in the cytosol. dihydroorotic acid (menaquinone-8) (EC 1.3.5.2), encoded by APPSER2_RS03610.
- ATP + Uridine → ADP + proton + UMP in the cytosol. Uridine Kinase (ATP:Uridine) (EC 2.7.1.213, 2.7.1.48), encoded by APPSER2_RS03920 or WP_005601135.1 or (WP_005602466.1 or APPSER2_RS08375).
- Cytidine + dCTP → CMP + dCDP + proton in the cytosol. cytidine kinase (dCTP:Cytidine) (EC 2.7.1.48), encoded by APPSER2_RS03920 or (WP_005602466.1 or APPSER2_RS08375).
- Cytidine + dUTP → CMP + dUDP + proton in the cytosol. cytidine kinase (dUTP:Cytidine) (EC 2.7.1.48), encoded by APPSER2_RS03920 or (APPSER2_RS08375 or WP_005602466.1).
- Cytidine + dATP → CMP + dADP + proton in the cytosol. cytidine kinase (dATP:Cytidine) (EC 2.7.1.48), encoded by APPSER2_RS03920 or (WP_005602466.1 or APPSER2_RS08375).
- Cytidine + dGTP → CMP + dGDP + proton in the cytosol. cytidine kinase (dGTP:Cytidine) (EC 2.7.1.48), encoded by APPSER2_RS03920 or (APPSER2_RS08375 or WP_005602466.1).
- Cytidine + dTTP → CMP + dTDP + proton in the cytosol. cytidine kinase (dTTP:Cytidine) (EC 2.7.1.48), encoded by APPSER2_RS03920 or (APPSER2_RS08375 or WP_005602466.1).
- GTP + Uridine → GDP + proton + UMP in the cytosol. uridine kinase (GTP:Uridine) (EC 2.7.1.48), encoded by APPSER2_RS03920 or WP_005601135.1 or (WP_005602466.1 or APPSER2_RS08375).
- ITP(3-) + Uridine → proton + IDP(3-) + UMP in the cytosol. uridine kinase (ITP:Uridine) (EC 2.7.1.48), encoded by APPSER2_RS03920 or WP_005601135.1 or (APPSER2_RS08375 or WP_005602466.1).
- Uridine + UTP → proton + UDP + UMP in the cytosol. uridine kinase (UTP:Uridine) (EC 2.7.1.48), encoded by APPSER2_RS03920 or (WP_005602466.1 or APPSER2_RS08375).
- dCTP + Uridine → dCDP + proton + UMP in the cytosol. uridine kinase (dCTP:Uridine) (EC 2.7.1.48), encoded by APPSER2_RS03920 or (WP_005602466.1 or APPSER2_RS08375).
- dUTP + Uridine → dUDP + proton + UMP in the cytosol. uridine kinase (dUTP:Uridine) (EC 2.7.1.48), encoded by APPSER2_RS03920 or (APPSER2_RS08375 or WP_005602466.1).
- dATP + Uridine → dADP + proton + UMP in the cytosol. uridine kinase (dATP:Uridine) (EC 2.7.1.48), encoded by APPSER2_RS03920 or (WP_005602466.1 or APPSER2_RS08375).
- dGTP + Uridine → dGDP + proton + UMP in the cytosol. uridine kinase (dGTP:Uridine) (EC 2.7.1.48), encoded by APPSER2_RS03920 or (WP_005602466.1 or APPSER2_RS08375).
- dTTP + Uridine → dTDP + proton + UMP in the cytosol. uridine kinase (dTTP:Uridine) (EC 2.7.1.48), encoded by APPSER2_RS03920 or (WP_005602466.1 or APPSER2_RS08375).
- alpha-D-Ribose 5-phosphate + uracil ⇌ Water + Pseudouridine 5-phosphate in the cytosol. yUMP synthetase (EC 4.2.1.70), encoded by (APPSER2_RS02910 and APPSER2_RS04265) or (APPSER2_RS01670 and (APPSER2_RS01010 or APPSER2_RS05445) and APPSER2_RS05655 and APPSER2_RS01475 and APPSER2_RS00315 and APPSER2_RS09465).

Genes: APPSER2_RS00560, APPSER2_RS02015, WP_005619025.1, APPSER2_RS03610, pyrF, APPSER2_RS03385, WP_005600418.1, APPSER2_RS01490, WP_005600519.1, APPSER2_RS02030, APPSER2_RS03920, WP_005601135.1, WP_005602466.1, APPSER2_RS08375, APPSER2_RS02910, APPSER2_RS04265, APPSER2_RS01670, APPSER2_RS01010, APPSER2_RS05445, APPSER2_RS05655, APPSER2_RS01475, APPSER2_RS00315, APPSER2_RS09465